AGORA 1.03 Pseudomonas nitroreducens HBP1: Pyrimidine synthesis
Organism: Pseudomonas nitroreducens HBP1
11 reactions and 21 genes.

- 2 ATP + L-glutamine + H2O + Bicarbonate -> 2 ADP + Carbamoyl phosphate + L-glutamate(1-) + 2 H+ + phosphate in the cytosol. Carbamoyl-Phosphate Synthase (Glutamine-Hydrolysing) (EC 6.3.5.5), encoded by g.214879.CDS.275 or g.214879.CDS.5017.
- L-aspartate(1-) + Carbamoyl phosphate -> N-Carbamoyl-L-aspartate + H+ + phosphate in the cytosol. aspartate carbamoyltransferase (EC 2.1.3.2), encoded by g.214879.CDS.5463 or g.214879.CDS.5554.
- (S)-dihydroorotate + H2O <-> N-Carbamoyl-L-aspartate + H+ in the cytosol. Dihydroorotase (EC 3.5.2.3), encoded by (g.214879.CDS.4437 or g.214879.CDS.5814 or g.214879.CDS.4225) or g.214879.CDS.2757.
- ATP + L-glutamine + H2O + UTP -> ADP + CTP + L-glutamate(1-) + 2 H+ + phosphate in the cytosol. CTP Synthase (Glutamine) (EC 6.3.4.2), encoded by (g.214879.CDS.275 or g.214879.CDS.5017) or g.214879.CDS.4040.
- (S)-dihydroorotate + Ubiquinone-8 -> Orotate + Ubiquinol-8 in the cytosol. dihydoorotic acid dehydrogenase (quinone8), encoded by g.214879.CDS.3875.
- Orotate + 5-Phospho-alpha-D-ribose 1-diphosphate -> Orotidine 5-phosphate + Diphosphate in the cytosol. Orotidine-5-phosphate pyrophosphate phosphoribosyltransferase, encoded by g.214879.CDS.387 or g.214879.CDS.6278.
- H+ + Orotidine 5-phosphate -> CO2 + UMP in the cytosol. Orotidine-5-Phosphate Decarboxylase (EC 4.1.1.23), encoded by g.214879.CDS.3819.
- (S)-dihydroorotate + Menaquinone 8 -> Menaquinol 8 + Orotate in the cytosol. dihydroorotic acid (menaquinone-8), encoded by g.214879.CDS.3875.
- GTP + Thymidine -> dTMP + GDP + H+ in the cytosol. thymidine kinase GTPThymidine, no gene assigned.
- ATP + Uridine -> ADP + H+ + UMP in the cytosol. Uridine Kinase (ATP:Uridine) (EC 2.7.1.213, 2.7.1.48), no gene assigned.
- alpha-D-Ribose 5-phosphate + uracil <-> H2O + Pseudouridine 5-phosphate in the cytosol. yUMP synthetase, encoded by ((g.214879.CDS.5559 or g.214879.CDS.6186) and g.214879.CDS.4157) or (g.214879.CDS.2875 and g.214879.CDS.7346 and g.214879.CDS.5731 and unknown gene and g.214879.CDS.1543 and g.214879.CDS.1219).